KBase model GCF_000827005.1: genome-scale metabolic model of Streptomyces albus

The model has 1318 reactions, 1192 metabolites and 1174 genes. Metabolites by compartment: cytosol 1091, extracellular space 101.
The model file names no subsystems; reactions are grouped by the subsystem or pathway that their identifiers have in BiGG, VMH, KEGG or MetaCyc, so a group may be only a fragment of its pathway.

Subsystems (reactions, genes):
- Reactions with no subsystem: 231, 334
- Exchange and demand reactions: 104, 0
- Glycerophospholipid metabolism: 84, 22
- Transport: 61, 72
- Purine metabolism: 57, 54
- Pyrimidine metabolism: 49, 43
- Porphyrin and chlorophyll metabolism: 36, 26
- Fatty acid biosynthesis: 36, 111
- Transport, Inner Membrane: 36, 42
- Arginine and proline metabolism: 28, 46
- Valine, leucine and isoleucine degradation: 26, 66
- Glycine, serine and threonine metabolism: 26, 48
- Glycolysis / Gluconeogenesis: 20, 44
- Phenylalanine, tyrosine and tryptophan biosynthesis: 19, 19
- Oxidative Phosphorylation: 18, 23
- Fatty acid elongation: 18, 39
- Lipopolysaccharide biosynthesis: 18, 0
- Pentose phosphate pathway: 17, 16
- Histidine metabolism: 16, 30
- Alanine, aspartate and glutamate metabolism: 16, 35
- Nicotinate and nicotinamide metabolism: 15, 12
- Ubiquinone and other terpenoid-quinone biosynthesis: 14, 13
- Folate biosynthesis: 13, 12
- Terpenoid backbone biosynthesis: 13, 13
- Amino sugar and nucleotide sugar metabolism: 12, 26
- Inorganic Ion Transport and Metabolism: 11, 24
- Citrate cycle (TCA cycle): 11, 12
- Pantothenate and CoA biosynthesis: 11, 11
- Cysteine and methionine metabolism: 10, 15
- Galactose metabolism: 10, 13
- Lipopolysaccharide Biosynthesis / Recycling: 10, 0
- Starch and sucrose metabolism: 9, 15
- Riboflavin metabolism: 9, 5
- Valine, leucine and isoleucine biosynthesis: 9, 7
- Lysine biosynthesis: 9, 7
- Pyruvate metabolism: 9, 10
- Benzoate degradation: 8, 15
- Phenylalanine metabolism: 8, 20
- Peptidoglycan biosynthesis: 7, 6
- Propanoate metabolism: 7, 10
- One carbon pool by folate: 7, 8
- Inositol phosphate metabolism: 7, 7
- Fatty Acid Degradation: 7, 43
- Glyoxylate and dicarboxylate metabolism: 7, 27
- Cofactor and Prosthetic Group Biosynthesis: 6, 11
- Streptomycin biosynthesis: 6, 12
- beta-Alanine metabolism: 6, 37
- Vitamin B6 metabolism: 6, 10
- Thiamine metabolism: 6, 6
- Pentose and glucuronate interconversions: 5, 6
- Sulfur metabolism: 5, 6
- Methane metabolism: 4, 6
- Ascorbate and aldarate metabolism: 4, 4
- Fructose and mannose metabolism: 4, 5
- Naphthalene degradation: 4, 3
- Lysine degradation: 4, 18
- Carotenoid biosynthesis: 3, 2
- Tyrosine metabolism: 3, 2
- Nitrogen metabolism: 3, 9
- Taurine and hypotaurine metabolism: 3, 4
- Transport, Outer Membrane Porin: 3, 4
- Carbon fixation in photosynthetic organisms: 3, 3
- Synthesis and degradation of ketone bodies: 3, 6
- D-Glutamine and D-glutamate metabolism: 3, 3
- Glutathione metabolism: 3, 10
- Biotin metabolism: 3, 5
- Glycerolipid metabolism: 3, 17
- Cysteine Metabolism: 2, 4
- glycerol-3-phosphate to cytochrome bo oxidase electron transfer: 2, 1
- Alternate Carbon Metabolism: 2, 6
- Tryptophan metabolism: 2, 3
- Aminobenzoate degradation: 2, 3
- superpathway of chorismate metabolism: 2, 1
- Citric Acid Cycle: 2, 6
- adenosylcobalamin biosynthesis II (aerobic): 2, 2
- D-Alanine metabolism: 2, 1
- aerobic respiration I (cytochrome c): 2, 9
- long-chain fatty acid activation: 2, 34
- Lipid A-core biosynthesis (E. coli K-12): 2, 0
- (aminomethyl)phosphonate degradation: 1, 1
- Methionine Metabolism: 1, 1
- Amino acids and related molecules: 1, 1
- Polycyclic aromatic hydrocarbon degradation: 1, 2
- spermine and spermidine degradation I: 1, 1
- Transport, Vacuolar: 1, 0
- Purine and Pyrimidine Biosynthesis: 1, 1
- Transport, extracellular: 1, 1
- Cyanoamino acid metabolism: 1, 1
- glycerol degradation I: 1, 1
- Butirosin and neomycin biosynthesis: 1, 3
- catechol degradation to beta-ketoadipate: 1, 1
- Teichoic acid biosynthesis: 1, 2
- Peptidoglycan Metabolism: 1, 2
- superoxide radicals degradation: 1, 1
- choline-O-sulfate degradation: 1, 2
- Dioxin degradation: 1, 2
- Oxidoreduction of electron transfer metabolites: 1, 29
- Lipids: 1, 2
- glycerol degradation V: 1, 5
- heterolactic fermentation: 1, 1
- ATP biosynthesis: 1, 6
- Carbohydrates and related molecules: 1, 1
- Butanoate metabolism: 1, 35
- ophiobolin F biosynthesis: 1, 2
- enterobacterial common antigen biosynthesis: 1, 1
- Quinone Biosynthesis: 1, 2
- L-methionine salvage from L-homocysteine: 1, 1
- pyruvate fermentation to hexanol (engineered): 1, 2
- pyruvate to cytochrome bo oxidase electron transfer: 1, 1
- L-valine degradation I: 1, 1
- Valine, leucine, and isoleucine metabolism: 1, 10
- Central Metabolism: 1, 2
- Carbon fixation pathways in prokaryotes: 1, 6
- superpathway of cytosolic glycolysis (plants), pyruvate dehydrogenase and TCA cycle: 1, 1
- Channel-type facilitator: 1, 2
- Styrene degradation: 1, 2
- Biosynthesis of siderophore group nonribosomal peptides: 1, 1
- trehalose biosynthesis I: 1, 2
- Inositol Metabolism: 1, 1
- Nucleotide Metabolism: 1, 1
- arsenic detoxification (mammals): 1, 1
- superpathway of histidine, purine, and pyrimidine biosynthesis: 1, 1
- Respiration: 1, 4
- sedoheptulose bisphosphate bypass: 1, 3
- Alternate Carbon: 1, 1
- pentose phosphate pathway (oxidative branch) I: 1, 1
- Fatty acid activation: 1, 34
- Fatty acid synthesis: 1, 0
- L-lysine biosynthesis I: 1, 0
- superpathway of (Kdo)2-lipid A biosynthesis: 1, 0
- Threonine and Lysine Metabolism: 1, 0

Biomass reaction GramNegativeBiomass auto biomass: 35.5403 H2O + 40.1102 ATP + 0.00309647 NAD + 0.00309647 NADP + 0.00309647 CoA + 0.00309647 FAD + 0.00309647 Pyridoxal phosphate + 0.00309647 S-Adenosyl-L-methionine + 0.219088 L-Glutamate + 0.00309647 Heme + 0.00309647 Mn2+ + 0.50987 Glycine + 0.00309647 Zn2+ + 0.427934 L-Alanine + 0.135407 GTP + 0.285438 L-Lysine + 0.200831 L-Aspartate + 0.00309647 GSH + 0.00309647 Sulfate + 0.246697 L-Arginine + 0.0841036 CTP + 0.219088 L-Glutamine + 0.179456 L-Serine + 0.00309647 TPP + 0.00309647 Cu2+ + 0.127801 L-Methionine + 0.0908319 UTP + 0.00309647 Ca2+ + 0.0472019 L-Tryptophan + 0.154519 L-Phenylalanine + 0.120677 L-Tyrosine + 0.0761465 L-Cysteine + 0.00309647 Tetrahydrofolate + 0.00309647 Cl- + 0.375389 L-Leucine + 0.00877728 dATP + 0.00309647 Putrescine + 0.0792636 L-Histidine + 0.184355 L-Proline + 0.200831 L-Asparagine + 0.00309647 Co2+ + 0.352233 L-Valine + 0.211073 L-Threonine + 0.00309647 Calomide + 0.00309647 10-Formyltetrahydrofolate + 0.00309647 K+ + 0.00309647 Riboflavin + 0.0232566 dGTP + 0.00309647 Mg + 0.00309647 Spermidine + 0.241799 L-Isoleucine + 0.00309647 5-Methyltetrahydrofolate + 0.0232566 dCTP + 0.00877728 TTP + 0.00309647 Siroheme + 0.0250106 Bactoprenyl diphosphate + 0.00309647 Fe2+ + 0.00309647 fe3 + 0.00309647 ACP + 0.00309647 2-Demethylmenaquinone 8 + 0.0250106 core oligosaccharide lipid A + 0.00309647 Menaquinone 8 + 0.010648 phosphatidylethanolamine dioctadecanoyl + 0.010648 Phosphatidylglycerol dioctadecanoyl + 0.00309647 Ubiquinone-8 + 0.0250106 Peptidoglycan polymer (n subunits) + 0.010648 Diisoheptadecanoylphosphatidylethanolamine + 0.010648 Dianteisoheptadecanoylphosphatidylethanolamine + 0.010648 Diisoheptadecanoylphosphatidylglycerol + 0.010648 Dianteisoheptadecanoylphosphatidylglycerol + 0.010648 Stearoylcardiolipin (B. subtilis) + 0.010648 Isoheptadecanoylcardiolipin (B. subtilis) + 0.010648 Anteisoheptadecanoylcardiolipin (B. subtilis) + Protein biosynthesis + DNA replication + RNA transcription => 40 ADP + 39.9969 Phosphate + 0.484586 PPi + 40 H+ + 0.00309647 Dimethylbenzimidazole + 0.00309647 Cobinamide + Biomass + 0.00309647 apo-ACP + 0.0250106 Peptidoglycan polymer (n-1 subunits)